Pathway: Exopolysaccharide biosynthesis - Escherichia coli APEC O1 (APEC)
KEGG pathway ecv00543
Organism: Escherichia coli APEC O1 (APEC) (Prokaryotes > Bacteria > Enterobacteria > Escherichia)
Projected from a reference pathway through KEGG orthologs, so not all of it need apply to this organism.
Class: Metabolism > Glycan biosynthesis and metabolism

Extracellular polysaccharides or exopolysaccharides (EPS) are diverse macromolecules synthesized by microorganisms and secreted into the surrounding environment. Major parts of biofilms for bacterial communities are formed by exopolysaccharides, such as colonic acid, alginate, Psl polysaccharide, poly-N-acetyl-glucosamine and vibrio polysaccharide. Other examples of EPSs include amylovoran and stewartan in plant-pathogenic bacteria, as well as industrially used xanthan.

## Genes
* wcaJ (APECO1_1137): putative colanic acid biosynthsis UDP-glucose lipid carrier transferase [K03606; EC 2.7.8.31]
* wcaI (APECO1_1140): Putative colanic acid biosynthesis glycosyl transferase [K03208]
* wcaF (APECO1_1144): Putative colanic acid biosynthesis acetyltransferase [K03818; EC 2.3.1.-]
* wcaE (APECO1_1145): Putative colanic acid biosynthesis glycosyl transferase [K13683; EC 2.4.-.-]
* wcaC (APECO1_1147): putative glycosyltransferase [K13684; EC 2.4.-.-]
* wcaB (APECO1_1148): Putative colanic acid biosynthesis acetyltransferase [K03819; EC 2.3.1.-]
* wcaA (APECO1_1149): Putative colanic acid biosynthesis glycosyl transferase [K25875]
* wcaL (APECO1_1134): putative colanic acid biosynthesis glycosyl transferase [K16703; EC 2.4.-.-]
* wcaK (APECO1_1135): colanic acid biosynthesis protein [K16710]
* rfe (APECO1_2690): UDP-GlcNAc:undecaprenylphosphate GlcNAc-1-phosphate transferase [K02851; EC 2.7.8.33, 2.7.8.35]
* wecG (APECO1_2680): putative UDP-N-acetyl-D-mannosaminuronic acid transferase WecG [K02852; EC 2.4.1.180]
* rffT (APECO1_2682): 4-alpha-L-fucosyltransferase [K12582; EC 2.4.1.325]
* ycdQ (APECO1_113): predicted glycosyl transferase [K11936; EC 2.4.1.-]
* ycdP (APECO1_112): predicted inner membrane protein [K11937]
* cysE (APECO1_2848): serine acetyltransferase [K00640; EC 2.3.1.30]
